One subsystem of Serinicoccus-marinus (paromita98/RECONSTRUCTION-OF-GENOME-SCALE-METABOLIC-MODEL), a genome-scale metabolic model of Serinicoccus marinus: 9 reactions and 7 genes.

1. (S)-malate:NAD+ oxidoreductase, EC 1.1.1.37
   NAD + L-Malate ⇌ H+ + NADH + Oxaloacetate  (cytosol)
   Genes: NZ_CP043808_1_2308099_2309085

2. (S)-Lactate:NAD+ oxidoreductase, EC 1.1.1.27
   NAD + L-Lactate ⇌ H+ + Pyruvate + NADH  (cytosol)
   Genes: NZ_CP043808_1_962032_962919

3. (S)-malate hydro-lyase (fumarate-forming), EC 4.2.1.2
   L-Malate ⇌ H2O + Fumarate  (cytosol)
   Genes: NZ_CP043808_1_2001042_2002412

4. fumarate reductase, EC 1.3.5.1
   Fumarate + Menaquinol 8 → Succinate + Menaquinone 8  (cytosol)
   Genes: NZ_CP043808_1_520399_521127

5. succinate dehydrogenase (menaquinol 7:0 proton), EC 1.3.5.1
   Fumarate [cytosol] + mql7 [extracellular space] ⇌ Succinate [cytosol] + Menaquinone 7 [extracellular space]
   Genes: NZ_CP043808_1_520399_521127

6. fumarate reductase, EC 1.3.5.1
   Fumarate + 2-Demethylmenaquinol 8 → Succinate + 2-Demethylmenaquinone 8  (cytosol)
   Genes: NZ_CP043808_1_520399_521127

7. succinate dehydrogenase (methylmenaquinol 7: 0proton), EC 1.3.5.1
   Fumarate [cytosol] + methymenaquinol 7 [extracellular space] → Succinate [cytosol] + methylmenaquinone 7 [extracellular space]
   Genes: NZ_CP043808_1_520399_521127

8. 3-Mercaptolactate:NAD+ oxidoreductase, EC 1.1.1.27
   NAD + 3-Mercaptolactate ⇌ H+ + NADH + Mercaptopyruvate  (cytosol)
   Genes: NZ_CP043808_1_962032_962919

9. methylmalonyl-CoA carboxy-lyase, EC 4.1.1.9
   H+ + L-methylmalonyl-CoA → CO2 + Propionyl-CoA  (cytosol)
   Genes: NZ_CP043808_1_1949270_1950496 or NZ_CP043808_1_2273095_2271815 or NZ_CP043808_1_865938_864358

Genes: NZ_CP043808_1_2308099_2309085, NZ_CP043808_1_962032_962919, NZ_CP043808_1_2001042_2002412, NZ_CP043808_1_520399_521127, NZ_CP043808_1_1949270_1950496, NZ_CP043808_1_2273095_2271815, NZ_CP043808_1_865938_864358

Subsystem: PWY-8086-GS